Path2Models BMID000000142801: Folate biosynthesis
Organism: Klebsiella pneumoniae KCTC 2242
27 reactions and 19 genes.
The model assigns no subsystems; reactions are grouped by the KEGG pathway of their KEGG reaction, so a group may be only a fragment of its pathway. Arrows are two-way because the pipeline did not curate directions.

reaction | equation | compartment | EC | gene rule | PMID
MNXR14999_i: dihydrofolate:NAD+ oxidoreductase | H(+) + NADH(2-) + folate <-> dihydrofolate(2-) + NAD(+) | intracellular | 1.5.1.3 | KPN2242_02655 | -
MNXR14705_i: 5,6,7,8-tetrahydrofolate:NAD+ oxidoreductase | H(+) + NADH(2-) + dihydrofolate(2-) <-> (6S)-5,6,7,8-tetrahydrofolate + NAD(+) | intracellular | 1.5.1.3 | KPN2242_02655 or KPN2242_10400 | -
MNXR14706_i: 5,6,7,8-tetrahydrofolate:NAD+ oxidoreductase | 2 H(+) + 2 NADH(2-) + folate <-> (6S)-5,6,7,8-tetrahydrofolate + 2 NAD(+) | intracellular | 1.5.1.3 | KPN2242_02655 | -
MNXR1561_i: 5,6,7,8-tetrahydrofolate:NADP+ oxidoreductase | H(+) + dihydrofolate(2-) + NADPH <-> NADP(+) + (6S)-5,6,7,8-tetrahydrofolate | intracellular | 1.5.1.3 | KPN2242_02655 or KPN2242_10400 | -
MNXR2269_i: dihydrofolate:NADP+ oxidoreductase | H(+) + NADPH + folate <-> dihydrofolate(2-) + NADP(+) | intracellular | 1.5.1.3 | KPN2242_02655 | -
MNXR32670_i: 7,8-dihydropteroate:L-glutamate ligase (ADP-forming) | H(+) + dihydrofolate(2-) + ADP + phosphate <-> ATP + L-glutamate + 7,8-dihydropteroate | intracellular | 6.3.2.12, 6.3.2.17 | KPN2242_16620 | -
MNXR55231_i: 2-amino-4-hydroxy-6-hydroxymethyl-7,8-dihydropteridine-diphosphate:4-aminobenzoate 2-amino-4-hydroxydihydropteridine-6-methenyltransferase | 2-Amino-4-hydroxy-6-hydroxymethyl-7,8-dihydropteridine diphosphate + 4-aminobenzoate <-> diphosphate(3-) + 7,8-dihydropteroate | intracellular | 2.5.1.15 | KPN2242_21010 | -
MNXR1587_i: 2-amino-4-hydroxy-6-hydroxymethyl-7,8-dihydropteridine:4-aminobenzoate 2-amino-4-hydroxydihydropteridine-6-methenyltransferase | H2O + 7,8-dihydropteroate <-> 4-aminobenzoate + 2-amino-6-(hydroxymethyl)-7,8-dihydropteridin-4-ol | intracellular | 2.5.1.15 | KPN2242_21010 | -
MNXR55638_i: ATP:2-amino-4-hydroxy-6-hydroxymethyl-7,8-dihydropteridine 6'-pyrophosphotransferase | H(+) + 2-Amino-4-hydroxy-6-hydroxymethyl-7,8-dihydropteridine diphosphate + AMP <-> ATP + 2-amino-6-(hydroxymethyl)-7,8-dihydropteridin-4-ol | intracellular | 2.7.6.3 | KPN2242_03150 | -
MNXR1567_i: 2-amino-4-hydroxy-6-(D-erythro-1,2,3-trihydroxypropyl)-7,8-dihydropteridine glycolaldehyde-lyase | 7,8-dihydroneopterin <-> glycolaldehyde + 2-amino-6-(hydroxymethyl)-7,8-dihydropteridin-4-ol | intracellular | 4.1.2.25 | KPN2242_20395 | -
MNXR467_i: 4-amino-4-deoxychorismate pyruvate-lyase | H(+) + pyruvate + 4-aminobenzoate <-> 4-amino-4-deoxychorismate(1-) | intracellular | 4.1.3.38 | KPN2242_08535 | -
MNXR30623_i: chorismate:L-glutamine aminotransferase | chorismate(2-) + L-glutamine zwitterion <-> 4-amino-4-deoxychorismate(1-) + L-glutamate | intracellular | 2.6.1.85 | KPN2242_14605 or KPN2242_21745 | -
MNXR36005_i: Tetrahydrofolyl-[Glu](n):L-glutamate gamma-ligase (ADP-forming) | Tetrahydrofolyl-[Glu](n) + ATP + L-glutamate <-> Tetrahydrofolyl-[Glu](n) + ADP + phosphate | intracellular | 6.3.2.17 | KPN2242_16620 | -
MNXR55940_i: Tetrahydrofolate:L-glutamate gamma-ligase (ADP-forming) | ATP + (6S)-5,6,7,8-tetrahydrofolate + L-glutamate <-> a tetrahydrofolate-glutamate + ADP + phosphate | intracellular | 6.3.2.17 | KPN2242_16620 | -
MNXR61132_i: GTP 8,9-lyase (cyclic pyranopterin monophosphate-forming) | H2O + GTP <-> diphosphate(3-) + cyclic pyranopterin monophosphate hydrate | intracellular | 4.1.99.18 | KPN2242_06860 or KPN2242_06870 | -
MNXR61133_i: R09395 | cyclic pyranopterin monophosphate hydrate + 2 a sulfur acceptor <-> Molybdopterin | intracellular | - | KPN2242_06875 or KPN2242_06880 | -
MNXR14707_i: 5,6,7,8-tetrahydrofolate:NADP+ oxidoreductase | 2 H(+) + 2 NADPH + folate <-> 2 NADP(+) + (6S)-5,6,7,8-tetrahydrofolate | intracellular | 1.5.1.3 | KPN2242_02655 | -
MNXR8748_i: 7-aminomethyl-7-carbaguanine:NADP+ oxidoreductase | 3 H(+) + 7-cyano-7-deazaguanine + 2 NADPH <-> 7-ammoniomethyl-7-deazaguanine + 2 NADP(+) | intracellular | 1.7.1.13 | KPN2242_18710 | -
MNXR59148_i: GTP 8,9-hydrolase | H(+) + H2O + GTP <-> Formamidopyrimidine nucleoside triphosphate | intracellular | 3.5.4.16 | KPN2242_16005 | -
MNXR59764_i: formamidopyrimidine nucleoside triphosphate amidohydrolase | H2O + Formamidopyrimidine nucleoside triphosphate <-> 2 H(+) + formate + triaminopyrimidine triphosphate | intracellular | 3.5.4.16 | KPN2242_16005 | -
MNXR59765_i: 2,5-Diaminopyrimidine nucleoside triphosphate mutase | H(+) + triaminopyrimidine triphosphate <-> 2,5-Diamino-6-(5'-triphosphoryl-3',4'-trihydroxy-2'-oxopentyl)- amino-4-oxopyrimidine | intracellular | 3.5.4.16 | KPN2242_16005 | -
MNXR59688_i: 2-Amino-4-hydroxy-6-(erythro-1,2,3-trihydroxypropyl) dihydropteridine triphosphate hydrolase | H(+) + H2O + 7,8-dihydroneopterin 3'-triphosphate(4-) <-> 2,5-Diamino-6-(5'-triphosphoryl-3',4'-trihydroxy-2'-oxopentyl)- amino-4-oxopyrimidine | intracellular | 3.5.4.16 | KPN2242_16005 | -
MNXR19155_i: 7-carboxy-7-carbaguanine:ammonia ligase (ADP-forming) | H(+) + H2O + 7-cyano-7-deazaguanine + ADP + phosphate <-> NH4(+) + ATP + 7-carboxy-7-deazaguanine | intracellular | 6.3.4.20 | KPN2242_04435 | -
MNXR61298_i: 6-carboxy-5,6,7,8-tetrahydropterin ammonia-lyase | H(+) + 6-carboxy-5,6,7,8-tetrahydropterin <-> NH4(+) + 7-carboxy-7-deazaguanine | intracellular | 4.3.99.3 | KPN2242_18620 | -
MNXR603_i: 2-Amino-4-hydroxy-6-(erythro-1,2,3-trihydroxypropyl) dihydropteridine triphosphate phosphohydrolase (alkaline optimum) | 3 H2O + 7,8-dihydroneopterin 3'-triphosphate(4-) <-> 2 H(+) + 3 phosphate + 7,8-dihydroneopterin | intracellular | 3.1.3.1 | KPN2242_04035 | -
MNXR4511_i: 2-amino-4-hydroxy-6-(erythro-1,2,3-trihydroxypropyl) dihydropteridine triphosphate lyase | H(+) + triphosphate(4-) + 6-pyruvoyl-5,6,7,8-tetrahydropterin <-> H(+) + 7,8-dihydroneopterin 3'-triphosphate(4-) | intracellular | 4.2.3.12 | KPN2242_18615 | -
MNXR19140_i: 7,8-dihydroneopterin 3'-triphosphate acetaldehyde-lyase (6-carboxy-5,6,7,8-tetrahydropterin and triphosphate-forming) | H(+) + H2O + 7,8-dihydroneopterin 3'-triphosphate(4-) <-> 2 H(+) + 6-carboxy-5,6,7,8-tetrahydropterin + triphosphate(4-) + acetaldehyde | intracellular | 4.1.2.50 | KPN2242_18615 | -